One subsystem of AGORA2 Salmonella enterica subsp enterica serovar Montevideo str CT 02035321, a genome-scale metabolic model of Salmonella enterica subsp enterica serovar Montevideo str CT 02035321, version 2.01: 24 reactions and 32 genes.

1. aldehyde dehydrogenase (aminoacetaldehyde, nad[c]), EC 1.2.1.3
   Aminoacetaldehyde + H2O + NAD+ <-> Glycine + 2 H+ + NADH  (cytosol)
   Genes: SEEM5321_RS19250

2. 2-Oxogluterate synthase, EC 1.2.4.2, 1.8.1.4, 2.3.1.61
   CO2 + NADH + Succinyl-CoA -> 2-Oxoglutarate + CoA + NAD+  (cytosol)
   Genes: SEEM5321_RS14365 or SEEM5321_RS14370

3. alcohol dehydrogenase (glycerol), EC 1.1.1.1
   D-Glyceraldehyde + H+ + NADH <-> Glycerol + NAD+  (cytosol)
   Genes: SEEM5321_RS03980 or SEEM5321_RS10280 or SEEM5321_RS05115 or SEEM5321_RS04940

4. Lactaldehyde Dehydrogenase, EC 1.2.1.22
   H2O + (S)-lactaldehyde + NAD+ -> 2 H+ + L-lactate + NADH  (cytosol)
   Genes: SEEM5321_RS08130 or SEEM5321_RS20850

5. L-Lactate dehydrogenase, irreversible
   2 Ferricytochrome c + L-lactate -> 2 Ferrocytochrome C + 2 H+ + Pyruvate  (cytosol)
   Genes: SEEM5321_RS17040

6. D-Lactate Dehydrogenase, EC 1.1.1.28
   D-lactate + NAD+ <-> H+ + NADH + Pyruvate  (cytosol)
   Genes: SEEM5321_RS07620 or SEEM5321_RS04540

7. pyruvate formate lyase, EC 2.3.1.54
   CoA + Pyruvate -> Acetyl-CoA + Formate  (cytosol)
   Genes: (SEEM5321_RS00205 or SEEM5321_RS19845 or SEEM5321_RS00655) or (SEEM5321_RS00210 or SEEM5321_RS00640)

8. acetaldehyde dehydrogenase (acetylating), EC 1.2.1.10
   Acetaldehyde + CoA + NAD+ <-> Acetyl-CoA + H+ + NADH  (cytosol)
   Genes: SEEM5321_RS03980 or SEEM5321_RS16180

9. Acetyl-CoA:carbon-dioxide ligase (ADP-forming), EC 6.4.1.2
   Acetyl-CoA + Carboxybiotin-carboxyl-carrier protein -> Holocarboxylase (biotin covalent bound to Lys residue of apoC) + Malonyl-CoA  (cytosol)
   Genes: SEEM5321_RS12030 and SEEM5321_RS17070

10. Pyruvate-flavodoxin oxidoreductase (EC 1.2.7.-), EC 1.2.7.1
   Acetyl-CoA + CO2 + Reduced ferredoxin <-> CoA + Oxidized ferredoxin + H+ + Pyruvate  (cytosol)
   Genes: SEEM5321_RS04520

11. pyruvate oxidase, EC 1.2.2.2
   H2O + Pyruvate + Ubiquinone-8 -> Acetate + CO2 + Ubiquinol-8  (cytosol)
   Genes: SEEM5321_RS00480

12. acetate kinase, EC 2.7.2.1
   Acetate + ATP <-> Acetyl phosphate + ADP  (cytosol)
   Genes: SEEM5321_RS19850 or SEEM5321_RS22120

13. acylphosphatase (2), EC 3.6.1.7
   Acetyl phosphate + H2O -> Acetate + H+ + phosphate  (cytosol)
   Genes: SEEM5321_RS00930

14. phosphotransacetylase, EC 2.3.1.8
   Acetyl-CoA + phosphate <-> Acetyl phosphate + CoA  (cytosol)
   Genes: SEEM5321_RS22125

15. pyruvate decarboxylase, EC 4.1.1.1
   H+ + Pyruvate -> Acetaldehyde + CO2  (cytosol)
   Genes: SEEM5321_RS17645

16. L-Lactate dehydrogenase (ubiquinone), EC 1.1.2.3
   L-lactate + Ubiquinone-8 -> Pyruvate + Ubiquinol-8  (cytosol)
   Genes: SEEM5321_RS17040

17. L-Lactate dehydrogenase (menaquinone), EC 1.1.2.3
   L-lactate + Menaquinone 8 -> Menaquinol 8 + Pyruvate  (cytosol)
   Genes: SEEM5321_RS17040

18. Malic Enzyme (NADP), EC 1.1.1.40
   L-malate + NADP+ -> CO2 + NADPH + Pyruvate  (cytosol)
   Genes: SEEM5321_RS16140

19. Methylglyoxal Synthase, EC 4.2.3.3
   Dihydroxyacetone phosphate -> methylglyoxal + phosphate  (cytosol)
   Genes: SEEM5321_RS00895

20. Lactoylglutathione Lyase, EC 4.4.1.5
   Reduced glutathione + methylglyoxal -> (R)-S-lactoylglutathionate(1-)  (cytosol)
   Genes: SEEM5321_RS05765

21. Hydroxyacylglutathione Hydrolase, EC 3.1.2.6
   H2O + (R)-S-lactoylglutathionate(1-) -> Reduced glutathione + H+ + D-lactate  (cytosol)
   Genes: SEEM5321_RS12150

22. D-Lactate dehydrogenase irreversible, EC 1.1.2.4, 1.1.2.5
   2 Ferricytochrome c + D-lactate -> 2 Ferrocytochrome C + 2 H+ + Pyruvate  (cytosol)
   Genes: SEEM5321_RS04540 or SEEM5321_RS07620

23. D-lactate dehydrogenase, EC 1.1.2.4
   D-lactate + Ubiquinone-8 -> Pyruvate + Ubiquinol-8  (cytosol)
   Genes: SEEM5321_RS07620 or SEEM5321_RS04540

24. phosphoenolpyruvate carboxylase, reversible, EC 4.1.1.31
   H+ + Oxaloacetate + phosphate <-> CO2 + H2O + Phosphoenolpyruvate  (cytosol)
   Genes: SEEM5321_RS21185

Subsystem: Pyruvate metabolism